Lactobacillus plantarum WJL (Tjmoutinho/Lactobacillus): Pantothenate and CoA biosynthesis
Organism: Lactiplantibacillus plantarum WJL
11 reactions and 7 genes.
The model file names no subsystems; reactions are grouped by the subsystem or pathway that their identifiers have in BiGG, VMH, KEGG or MetaCyc, so a group may be only a fragment of its pathway.

reaction | equation | compartment | EC | gene rule | PMID
rxn12510_c: ATP:pantothenate 4'-phosphotransferase | ATP + PAN <=> ADP + H+ + 4-phosphopantothenate | cytosol | 2.7.1.33 | 1350466_._3_._peg_._168 or 1350466_._3_._peg_._168 | -
rxn09177_c: (R)-4'-Phosphopantothenate:L-cysteine ligase | CTP + L-Cysteine + 4-phosphopantothenate => PPi + CMP + 2 H+ + (R)-4'-Phosphopantothenoyl-L-cysteine | cytosol | 6.3.2.5 | 1350466_._3_._peg_._620 | -
rxn03047_c: ATP:pantothenate 4'-phosphotransferase | ATP + N-Pantothenoylcysteine <=> ADP + H+ + (R)-4'-Phosphopantothenoyl-L-cysteine | cytosol | 2.7.1.33 | 1350466_._3_._peg_._168 | -
rxn02341_c: N-[(R)-4'-Phosphopantothenoyl]-L-cysteine carboxy-lyase | H+ + (R)-4'-Phosphopantothenoyl-L-cysteine => CO2 + Phosphopantetheine | cytosol | 4.1.1.36 | 1350466_._3_._peg_._620 and 1350466_._3_._peg_._620 | -
rxn02175_c: ATP:pantetheine-4'-phosphate adenylyltransferase | ATP + Phosphopantetheine <=> PPi + Dephospho-CoA | cytosol | 2.7.7.3 | 1350466_._3_._peg_._249 | -
rxn00100_c: ATP:dephospho-CoA 3'-phosphotransferase | ATP + Dephospho-CoA => ADP + CoA + H+ | cytosol | 2.7.1.24 | 1350466_._3_._peg_._3011 | -
rxn02128_c: ATP:pantothenate 4'-phosphotransferase | ATP + Pantetheine <=> ADP + H+ + Phosphopantetheine | cytosol | 2.7.1.33, 2.7.1.34 | 1350466_._3_._peg_._168 | -
rxn12512_c: (R)-4'-Phosphopantothenate:L-cysteine ligase | ATP + L-Cysteine + 4-phosphopantothenate => PPi + AMP + 2 H+ + (R)-4'-Phosphopantothenoyl-L-cysteine | cytosol | 6.3.2.5, 6.3.2.51 | 1350466_._3_._peg_._620 | -
rxn01790_c: (R)-Pantoate:NADP+ 2-oxidoreductase | NADP + Pantoate <=> NADPH + H+ + 2-Dehydropantoate | cytosol | 1.1.1.169 | (1350466_._3_._peg_._2708 or 1350466_._3_._peg_._3261) or (1350466_._3_._peg_._2708 or 1350466_._3_._peg_._3261) | -
rxn00912_c: 5,10-Methylenetetrahydrofolate:3-methyl-2-oxobutanoate hydroxymethyltransferase | H2O + 3-Methyl-2-oxobutanoate + 5-10-Methylenetetrahydrofolate <=> Tetrahydrofolate + 2-Dehydropantoate | cytosol | 2.1.2.11 | 1350466_._3_._peg_._828 | -
rxn06023_c: CoA:apo-[acyl-carrier-protein] pantetheinephosphotransferase | CoA + apo-ACP => Adenosine 3-5-bisphosphate + ACP | cytosol | 2.7.8.-, 2.7.8.7 | - | -

Genes: 1350466_._3_._peg_._620, 1350466_._3_._peg_._3011, 1350466_._3_._peg_._249, 1350466_._3_._peg_._168, 1350466_._3_._peg_._2708, 1350466_._3_._peg_._3261, 1350466_._3_._peg_._828